Cardiolipin Biosynthesis CL(i-13:0/i-22:0/i-18:0/i-18:0) (SMP0060406, PW061356)

Organism: Homo sapiens
Category: Metabolite Pathway / Disease

Steps
1. NADH + Dihydroxyacetone phosphate + Hydrogen Ion => NAD + Glycerol 3-phosphate; enzyme: Glycerol-3-phosphate dehydrogenase [NAD(+)], cytoplasmic (GPD1)
2. Isotridecanoyl-CoA + Glycerol 3-phosphate => Coenzyme A + LPA(i-13:0/0:0); enzyme: Glycerol-3-phosphate acyltransferase 1, mitochondrial (GPAM)
3. LPA(i-13:0/0:0) + Isodocosanoyl-CoA => Coenzyme A + PA(i-13:0/i-22:0); enzyme: 1-acyl-sn-glycerol-3-phosphate acyltransferase epsilon (AGPAT5)
4. Cytidine triphosphate + PA(i-13:0/i-22:0) => CDP-DG(i-13:0/i-22:0) + Pyrophosphate; enzyme: Phosphatidate cytidylyltransferase 2 (CDS2); EC 2.7.7.41
5. CDP-DG(i-13:0/i-22:0) + Glycerol 3-phosphate => Cytidine monophosphate + PGP(i-13:0/i-22:0); enzyme: CDP-diacylglycerol--glycerol-3-phosphate 3-phosphatidyltransferase, mitochondrial (PGS1); EC 2.7.8.5
6. Water + PGP(i-13:0/i-22:0) => PG(i-13:0/i-22:0) + Phosphate; enzyme: Phosphatidylglycerophosphatase and protein-tyrosine phosphatase 1 (PTPMT1)
7. PG(i-13:0/i-22:0) + CDP-DG(i-18:0/i-18:0) => Cytidine monophosphate + CL(i-13:0/i-22:0/i-18:0/i-18:0); enzyme: Cardiolipin synthase (CRLS1)

Linked pathways
Glycolysis via Dihydroxyacetone phosphate

Proteins
Phosphatidate cytidylyltransferase 2 (CDS2, O95674); Cardiolipin synthase (CRLS1, Q9UJA2); CDP-diacylglycerol--glycerol-3-phosphate 3-phosphatidyltransferase, mitochondrial (PGS1, Q32NB8); Glycerol-3-phosphate acyltransferase 1, mitochondrial (GPAM, Q9HCL2); Glycerol-3-phosphate dehydrogenase [NAD(+)], cytoplasmic (GPD1, P21695); Phosphatidylglycerophosphatase and protein-tyrosine phosphatase 1 (PTPMT1, Q8WUK0); 1-acyl-sn-glycerol-3-phosphate acyltransferase epsilon (AGPAT5, Q9NUQ2)

Metabolites
CDP-DG(i-13:0/i-22:0); CDP-DG(i-18:0/i-18:0); CL(i-13:0/i-22:0/i-18:0/i-18:0); Coenzyme A; Cytidine monophosphate; Cytidine triphosphate; Dihydroxyacetone phosphate; Glycerol 3-phosphate; Hydrogen Ion; Isodocosanoyl-CoA; Isotridecanoyl-CoA; LPA(i-13:0/0:0); NAD; NADH; PA(i-13:0/i-22:0); PG(i-13:0/i-22:0); PGP(i-13:0/i-22:0); Phosphate; Pyrophosphate; Water

Description
Cardiolipin (CL) is an important component of the inner mitochondrial membrane where it constitutes about 20% of the total lipid composition. It is essential for the optimal function of numerous enzymes that are involved in mitochondrial energy metabolism. (Wikipedia) Cardiolipin biosynthesis occurs mainly in the mitochondria, but there also exists an alternative synthesis route for CDP-diacylglycerol that takes place in the endoplasmic reticulum. This second route may supplement this pathway. All membrane-localized enzymes are coloured dark green in the image. First, dihydroxyacetone phosphate (or glycerone phosphate) from glycolysis is used by the cytosolic enzyme glycerol-3-phosphate dehydrogenase [NAD(+)] to synthesize sn-glycerol 3-phosphate. Second, the mitochondrial outer membrane enzyme glycerol-3-phosphate acyltransferase esterifies an acyl-group to the sn-1 position of sn-glycerol 3-phosphate to form 1-acyl-sn-glycerol 3-phosphate (lysophosphatidic acid or LPA). Third, the enzyme 1-acyl-sn-glycerol-3-phosphate acyltransferase converts LPA into phosphatidic acid (PA or 1,2-diacyl-sn-glycerol 3-phosphate) by esterifying an acyl-group to the sn-2 position of the glycerol backbone. PA is then transferred to the inner mitochondrial membrane to continue cardiolipin synthesis. Fourth, magnesium-dependent phosphatidate cytidylyltransferase catalyzes the conversion of PA into CDP-diacylglycerol. Fifth, CDP-diacylglycerol--glycerol-3-phosphate 3-phosphatidyltransferase synthesizes phosphatidylglycerophosphate (PGP). Sixth, phosphatidylglycerophosphatase and protein-tyrosine phosphatase dephosphorylates PGP to form phosphatidylglycerol (PG). Last, cardiolipin synthase catalyzes the synthesis of cardiolipin by transferring a phosphatidyl group from a second CDP-diacylglycerol to PG. It requires a divalent metal cation cofactor. Newly synthesized cardiolipins undergo remodeling, a process carried out by the enzyme tafazzin. A mutated tafazzin gene disrupts this post-synthetic remodeling and causes Barth syndrome (BTHS), an X-linked human disease (PMID: 16973164). BTHS patients seem to lack acyl specificity and consequently, many potential cardiolipin species can exist (PMID: 16226238).

References
PMID 16678169, PMID 21173190, PMID 22409430, PMID 18238778, PMID 16460752, PMID 24549054, PMID 7772607, PMID 14702039, PMID 17974005